# Inositol phosphate metabolism - Streptomyces sp. JH002
KEGG pathway strj00562
Organism: Streptomyces sp. JH002 (Prokaryotes > Bacteria > Actinomycetota > Streptomyces)
The steps and any description are KEGG's general ones. This genome's genes are matched to them by orthology.
Class: Metabolism > Carbohydrate metabolism

Reactions:
  1D-myo-Inositol 3-phosphate => myo-Inositol. 1D-myo-Inositol 3-phosphate + H2O <=> myo-Inositol + Orthophosphate (R01187, EC 3.1.3.25). Catalysed by myo-inositol-1(or 4)-monophosphatase: H7827_05060.
  Inositol 1-phosphate => myo-Inositol. Inositol 1-phosphate + H2O <=> myo-Inositol + Orthophosphate (R01185, EC 3.1.3.25). Catalysed by myo-inositol-1(or 4)-monophosphatase: H7827_05060.
  myo-Inositol <=> 2,4,6/3,5-Pentahydroxycyclohexanone. myo-Inositol + NAD+ <=> 2,4,6/3,5-Pentahydroxycyclohexanone + NADH + H+ (R01183, EC 1.1.1.18). Catalysed by myo-inositol 2-dehydrogenase / D-chiro-inositol 1-dehydrogenase: H7827_19880.
  2,4,6/3,5-Pentahydroxycyclohexanone <=> 3D-3,5/4-Trihydroxycyclohexane-1,2-dione. 2,4,6/3,5-Pentahydroxycyclohexanone <=> 3D-3,5/4-Trihydroxycyclohexane-1,2-dione + H2O (R02782, EC 4.2.1.44). Catalysed by inosose dehydratase: H7827_19875.
  3D-3,5/4-Trihydroxycyclohexane-1,2-dione => 5-Deoxy-D-glucuronate. 3D-3,5/4-Trihydroxycyclohexane-1,2-dione + H2O <=> 5-Deoxy-D-glucuronate (R08603, EC 3.7.1.22). Catalysed by 3D-(3,5/4)-trihydroxycyclohexane-1,2-dione acylhydrolase (decyclizing): iolD (H7827_19855).
  5-Deoxy-D-glucuronate <=> 2-Deoxy-5-keto-D-gluconic acid (R08503, EC 5.3.1.30). Catalysed by 5-deoxy-glucuronate isomerase: iolB (H7827_19860).
  2-Deoxy-5-keto-D-gluconic acid => 2-Deoxy-5-keto-D-gluconic acid 6-phosphate. 2-Deoxy-5-keto-D-gluconic acid + ATP <=> 2-Deoxy-5-keto-D-gluconic acid 6-phosphate + ADP (R05661, EC 2.7.1.92). Catalysed by 5-dehydro-2-deoxygluconokinase: iolC (H7827_19870).
  3-Oxopropanoate => Acetyl-CoA. 3-Oxopropanoate + CoA + NAD+ <=> Acetyl-CoA + CO2 + NADH + H+ (R00705, EC 1.2.1.18, 1.2.1.27). Catalysed by malonate-semialdehyde dehydrogenase (acetylating) / methylmalonate-semialdehyde dehydrogenase: H7827_19850.
  3-Oxopropanoate => Acetyl-CoA. 3-Oxopropanoate + CoA + NADP+ <=> Acetyl-CoA + CO2 + NADPH + H+ (R00706, EC 1.2.1.18). Catalysed by malonate-semialdehyde dehydrogenase (acetylating) / methylmalonate-semialdehyde dehydrogenase: H7827_19850.
  Glycerone phosphate => D-Glyceraldehyde 3-phosphate. D-Glyceraldehyde 3-phosphate <=> Glycerone phosphate (R01015, EC 5.3.1.1). Catalysed by triosephosphate isomerase (TIM): H7827_07835, tpiA (H7827_24185).
  1D-myo-Inositol 3-phosphate => 1-Phosphatidyl-1D-myo-inositol 3-phosphate. 1D-myo-Inositol 3-phosphate + CDP-diacylglycerol <=> 1-Phosphatidyl-1D-myo-inositol 3-phosphate + CMP (R13328, EC 2.7.8.-). Catalysed by phosphatidylinositol phosphate synthase: H7827_26855.
  myo-Inositol 4-phosphate => myo-Inositol. myo-Inositol 4-phosphate + H2O <=> myo-Inositol + Orthophosphate (R01186, EC 3.1.3.25). Catalysed by myo-inositol-1(or 4)-monophosphatase: H7827_05060.
  D-Glucose 6-phosphate <=> 1D-myo-Inositol 3-phosphate (R07324, EC 5.5.1.4). Catalysed by myo-inositol-1-phosphate synthase: H7827_14875, H7827_15600.
  1D-chiro-Inositol <=> 1-Keto-D-chiro-inositol. 1D-chiro-Inositol + NAD+ <=> 1-Keto-D-chiro-inositol + NADH + H+ (R09951, EC 1.1.1.369). Catalysed by myo-inositol 2-dehydrogenase / D-chiro-inositol 1-dehydrogenase: H7827_19880.
